Fructose and mannose metabolism in an organism or community that the file does not name
Subsystem of ModelinRefCondition_fmettrna (SystemsBioinformatics/cbmpy), a genome-scale metabolic model of an organism or community that the file does not name. It holds 3 reactions.
The model file names no subsystems; reactions are grouped by the subsystem or pathway that their identifiers have in BiGG, VMH, KEGG or MetaCyc, so a group may be only a fragment of its pathway.

1. GDP-L-fucose synthase (GFUCS), EC 1.1.1.271
   H+ + NADPH + GDP-4-dehydro-6-deoxy-D-mannose -> NADP+ + GDP-L-fucose  (cytosol)

2. D-Fructose 1-phosphate D-glyceraldehyde-3-phosphate-lyase (FBA2), EC 4.1.2.13
   D-Fructose 1-phosphate <-> D-Glyceraldehyde + Dihydroxyacetone phosphate  (cytosol)

3. mannose-1-phosphate guanylyltransferase (MAN1PT), EC 2.7.7.13
   H+ + GTP + D-Mannose 1-phosphate -> Diphosphate + GDP-D-mannose  (cytosol)